One subsystem of AAA027M14 (joshamilton/Hamilton_acI_2017), a genome-scale metabolic model of an organism or community that the file does not name: 3 reactions and 3 genes.
The model file names no subsystems; reactions are grouped by the subsystem or pathway that their identifiers have in BiGG, VMH, KEGG or MetaCyc, so a group may be only a fragment of its pathway.

- L-Glutamate <=> D-Glutamate in the cytosol. L-Glutamate racemase (EC 5.1.1.3), encoded by AAA027M14_CDS_1168.
- D-Glutamate + UDP-N-acetylmuramoyl-L-alanine => UDP-N-acetylmuramoyl-L-alanyl-D-glutamate in the cytosol. UDP-N-acetylmuramoyl-L-alanine:D-glutamate ligase(ADP-forming) (EC 6.3.2.9), encoded by AAA027M14_CDS_1305.
- L-Alanine + UDP-MurNAc => UDP-N-acetylmuramoyl-L-alanine in the cytosol. UDP-N-acetylmuramate:L-alanine ligase (ADP-forming) (EC 6.3.2.8), encoded by AAA027M14_CDS_1302.

Genes: AAA027M14_CDS_1168, AAA027M14_CDS_1302, AAA027M14_CDS_1305

Subsystem: D-Glutamine and D-glutamate metabolism